Cardiolipin Biosynthesis CL(i-13:0/a-21:0/i-21:0/i-22:0)[rac] (SMP0425209)

Organism: Mus musculus
Category: Metabolite Pathway / Metabolic

Summary:
Cardiolipin (CL) is an important component of the inner mitochondrial membrane where it constitutes about 20% of the total lipid composition. It is essential for the optimal function of numerous enzymes that are involved in mitochondrial energy metabolism (Wikipedia). Cardiolipin biosynthesis occurs mainly in the mitochondria, but there also exists an alternative synthesis route for CDP-diacylglycerol that takes place in the endoplasmic reticulum. This second route may supplement this pathway. All membrane-localized enzymes are coloured dark green in the image. First, dihydroxyacetone phosphate (or glycerone phosphate) from glycolysis is used by the cytosolic enzyme glycerol-3-phosphate dehydrogenase [NAD(+)] to synthesize sn-glycerol 3-phosphate. Second, the mitochondrial outer membrane enzyme glycerol-3-phosphate acyltransferase esterifies an acyl-group to the sn-1 position of sn-glycerol 3-phosphate to form 1-acyl-sn-glycerol 3-phosphate (lysophosphatidic acid or LPA). Third, the enzyme 1-acyl-sn-glycerol-3-phosphate acyltransferase converts LPA into phosphatidic acid (PA or 1,2-diacyl-sn-glycerol 3-phosphate) by esterifying an acyl-group to the sn-2 position of the glycerol backbone. PA is then transferred to the inner mitochondrial membrane to continue cardiolipin synthesis. Fourth, magnesium-dependent phosphatidate cytidylyltransferase catalyzes the conversion of PA into CDP-diacylglycerol. Fifth, CDP-diacylglycerol--glycerol-3-phosphate 3-phosphatidyltransferase synthesizes phosphatidylglycerophosphate (PGP). Sixth, phosphatidylglycerophosphatase and protein-tyrosine phosphatase dephosphorylates PGP to form phosphatidylglycerol (PG). Last, cardiolipin synthase catalyzes the synthesis of cardiolipin by transferring a phosphatidyl group from a second CDP-diacylglycerol to PG. It requires a divalent metal cation cofactor.

Proteins:
Glycerol-3-phosphate dehydrogenase [NAD(+)], cytoplasmic (Gpd1, P13707); Glycerol-3-phosphate dehydrogenase [NAD(+)], cytoplasmic (Gpd1, Q5DTS5); 1-Acyl-sn-glycerol-3-phosphate acyltransferase epsilon (Agpat5, Q9D1E8); 1-acyl-sn-glycerol-3-phosphate acyltransferase epsilon (Agpat5, Q8CGN6); Phosphatidate cytidylyltransferase 2 (Cds2, Q99L43); Phosphatidate cytidylyltransferase 2 (Cds2, Q6NSU1); CDP-diacylglycerol--glycerol-3-phosphate 3-phosphatidyltransferase, mitochondrial (Pgs1, Q8BHF7); CDP-diacylglycerol--glycerol-3-phosphate 3-phosphatidyltransferase, mitochondrial (Pgs1, Q8R4R7); Phosphatidylglycerophosphatase and protein-tyrosine phosphatase 1 (Ptpmt1, Q66GT5); Phosphatidylglycerophosphatase and protein-tyrosine phosphatase 1 (Ptpmt1, Q9D622); Glycerol-3-phosphate acyltransferase; Cardiolipin synthase

Genes in the diagram:
Gpam, Crls1

Metabolites:
Anteisoheneicosanoyl-CoA; CDP-DG(i-13:0/a-21:0); CDP-DG(i-21:0/i-22:0); Coenzyme A; Cytidine monophosphate; Cytidine triphosphate; Dihydroxyacetone phosphate; Glycerol 3-phosphate; Hydrogen Ion; Isotridecanoyl-CoA; LysoPA(i-13:0/0:0); NAD; NADH; PA(i-13:0/a-21:0); PG(16:0/16:0); PGP(i-13:0/a-21:0); Phosphate; Pyrophosphate; Water

Reactions among these elements:
1. Dihydroxyacetone phosphate + NADH => Glycerol 3-phosphate + NAD; catalyst: Glycerol-3-phosphate dehydrogenase [NAD(+)], cytoplasmic (Gpd1)
2. Isotridecanoyl-CoA + Glycerol 3-phosphate => Coenzyme A + LysoPA(i-13:0/0:0); catalyst: Glycerol-3-phosphate acyltransferase
3. LysoPA(i-13:0/0:0) + Anteisoheneicosanoyl-CoA => PA(i-13:0/a-21:0) + Coenzyme A; catalyst: 1-Acyl-sn-glycerol-3-phosphate acyltransferase epsilon
4. Cytidine triphosphate + PA(i-13:0/a-21:0) => Pyrophosphate + CDP-DG(i-13:0/a-21:0); catalyst: Phosphatidate cytidylyltransferase 2
5. CDP-DG(i-13:0/a-21:0) + Glycerol 3-phosphate => PGP(i-13:0/a-21:0) + Cytidine monophosphate; catalyst: CDP-diacylglycerol--glycerol-3-phosphate 3-phosphatidyltransferase, mitochondrial

References:
PMID 3027100, PMID 3755721, PMID 3015943, PMID 1721057, PMID 16682971, PMID 16141072